One subsystem of 1340842.3 (emmamglass/Bacterial_Pathogens_GENRE_Database), a genome-scale metabolic model of Campylobacter jejuni subsp. jejuni str. RM3420: 5 reactions and 5 genes.
The model file names no subsystems; reactions are grouped by the subsystem or pathway that their identifiers have in BiGG, VMH, KEGG or MetaCyc, so a group may be only a fragment of its pathway.
Identifiers like cjj:CJJ81176_0625 are KEGG genes, often of other species, which seem to stand in for this genome's matching genes.

1. Fructose-Bisphosphate Aldolase, Putative, EC 4.1.2.13
   Glyceraldehyde3-phosphate + Glycerone-phosphate <-> D-fructose-1,6-bisphosphate  (cytosol)
   Genes: cjj:CJJ81176_0625

2. Fructose-1,6-Bisphosphatase, Putative / D-Fructose-1,6-Bisphosphate 1-Phosphohydrolase, Putative / Fbpase, Putative, EC 3.1.3.11
   H2O + D-fructose-1,6-bisphosphate <-> Phosphate + D-fructose-6-phosphate  (cytosol)
   Genes: cjj:CJJ81176_0857

3. 5,10-methylenetetrahydromethanopterin:glycine hydroxymethyltransferase, EC 2.1.2.-, 2.1.2.1
   H4MPT + L-Serine <-> 5,10-Methylenetetrahydromethanopterin + H2O + Glycine  (cytosol)
   Genes: cjn:ICDCCJ07001_366

4. Formate dehydrogenase (NADP+), EC 1.17.1.10, 1.2.1.43
   NADP + Formate -> NADPH + CO2  (cytosol)
   Genes: des:DSOUD_3426

5. carbon-monoxide,water:ferredoxin oxidoreductase, EC 1.2.7.4
   CO2 + 3 H+ + Reducedferredoxin <-> CO + H2O + Oxidizedferredoxin  (cytosol)
   Genes: mmd:GYY_08350

Subsystem: Methane metabolism